# Metabolic pathways - Selenomonas sp. oral taxon 478 (part 3 of 5)
KEGG pathway sele01100
Organism: Selenomonas sp. oral taxon 478 (Prokaryotes > Bacteria > other Bacillota > Selenomonas)
Derived from the reference map by orthology, which does not show that the pathway is active here.

## KDO2-lipid A biosynthesis, Raetz pathway, LpxL-LpxM type (module M00060, partly present)
(7) 2,3,2'3'-Tetrakis(3-hydroxytetradecanoyl)-D-glucosaminyl-1,6-beta-D-glucosamine 1,4'-bisphosphate <=> 3-Deoxy-D-manno-octulosonyl-lipid IV(A). 2,3,2'3'-Tetrakis(3-hydroxytetradecanoyl)-D-glucosaminyl-1,6-beta-D-glucosamine 1,4'-bisphosphate + CMP-3-deoxy-D-manno-octulosonate <=> 3-Deoxy-D-manno-octulosonyl-lipid IV(A) + CMP (R04658, EC 2.4.99.12). Catalysed by 3-deoxy-D-manno-octulosonic-acid transferase: ADJ74_06240.
(8) 3-Deoxy-D-manno-octulosonyl-lipid IV(A) <=> KDO2-lipid IVA. 3-Deoxy-D-manno-octulosonyl-lipid IV(A) + CMP-3-deoxy-D-manno-octulosonate <=> KDO2-lipid IVA + CMP (R05074, EC 2.4.99.13). Catalysed by 3-deoxy-D-manno-octulosonic-acid transferase: ADJ74_06240.
(9) KDO2-lipid IVA <=> Lauroyl-KDO2-lipid IV(A). Dodecanoyl-[acyl-carrier protein] + KDO2-lipid IVA <=> Lauroyl-KDO2-lipid IV(A) + Acyl-carrier protein (R05146, EC 2.3.1.241). Catalysed by Kdo2-lipid IVA lauroyltransferase/acyltransferase: ADJ74_02175, ADJ74_06265.
(10) Lauroyl-KDO2-lipid IV(A) <=> KDO2-lipid A. Reaction R05075. No gene is listed for this step.

## Pentose phosphate pathway (Pentose phosphate cycle) (module M00004, partly present)
(1) beta-D-Glucose 6-phosphate <=> D-Glucono-1,5-lactone 6-phosphate. Reaction R02736 or R10907. No gene is listed for this step.
(2) D-Glucono-1,5-lactone 6-phosphate <=> 6-Phospho-D-gluconate. Reaction R02035. No gene is listed for this step.
(3) 6-Phospho-D-gluconate <=> D-Ribulose 5-phosphate. 6-Phospho-D-gluconate + NADP+ <=> D-Ribulose 5-phosphate + CO2 + NADPH + H+ (R01528, EC 1.1.1.44). Catalysed by 6-phosphogluconate dehydrogenase: ADJ74_07185. Alternatively: 6-Phospho-D-gluconate + NAD+ <=> D-Ribulose 5-phosphate + CO2 + NADH + H+ (R10221, EC 1.1.1.343). Catalysed by 6-phosphogluconate dehydrogenase: ADJ74_07185.
(4) D-Ribulose 5-phosphate <=> D-Xylulose 5-phosphate. Reaction R01529 (ADJ74_08140), as in step 13 of module M00165.
(5) From the product of step 3: D-Ribulose 5-phosphate <=> D-Ribose 5-phosphate. Reaction R01056 (ADJ74_07410), as in step 12 of module M00165.
(6) D-Ribose 5-phosphate + D-Xylulose 5-phosphate <=> Sedoheptulose 7-phosphate + D-Glyceraldehyde 3-phosphate. Reaction R01641 (ADJ74_01365, ADJ74_10060, ADJ74_10065), as in step 11 of module M00165.
(7) Sedoheptulose 7-phosphate + D-Glyceraldehyde 3-phosphate <=> D-Erythrose 4-phosphate + D-Fructose 6-phosphate. Reaction R08575. No gene is listed for this step.
(8) D-Erythrose 4-phosphate + D-Xylulose 5-phosphate <=> D-Fructose 6-phosphate + D-Glyceraldehyde 3-phosphate. Reaction R01067 (ADJ74_01365, ADJ74_10060, ADJ74_10065), as in step 7 of module M00165.
(9) D-Fructose 6-phosphate <=> alpha-D-Glucose 6-phosphate. Reaction R13199 (ADJ74_01135), as in step 2 of module M00001.
(10) alpha-D-Glucose 6-phosphate <=> beta-D-Glucose 6-phosphate (R02739, EC 5.3.1.9). Catalysed by glucose-6-phosphate isomerase: ADJ74_01135.

## Cobalamin biosynthesis, aerobic, uroporphyrinogen III => precorrin 2 => cobyrinate a,c-diamide (module M00925, partly present)
(1) Uroporphyrinogen III <=> Precorrin 2. Reaction R03194 (ADJ74_09225), as in step 1 of module M00924.
(2) Precorrin 2 <=> Precorrin 3A. S-Adenosyl-L-methionine + Precorrin 2 <=> S-Adenosyl-L-homocysteine + Precorrin 3A + H+ (R03948, EC 2.1.1.130). Catalysed by precorrin-2/cobalt-factor-2 C20-methyltransferase: ADJ74_05420.
(3) Precorrin 3A <=> Precorrin 3B. Reaction R05217. No gene is listed for this step.
(4) Precorrin 3B <=> Precorrin 4. S-Adenosyl-L-methionine + Precorrin 3B <=> S-Adenosyl-L-homocysteine + Precorrin 4 (R05180, EC 2.1.1.131). Catalysed by precorrin-3B C17-methyltransferase / cobalt-factor III methyltransferase: cbiH.
(5) Precorrin 4 <=> Precorrin 5. S-Adenosyl-L-methionine + Precorrin 4 <=> S-Adenosyl-L-homocysteine + Precorrin 5 (R05181, EC 2.1.1.133). Catalysed by precorrin-4/cobalt-precorrin-4 C11-methyltransferase: cbiF.
(6) Precorrin 5 <=> Precorrin 6X. Reaction R05219. No gene is listed for this step.
(7) Precorrin 6X <=> Precorrin 6Y. Precorrin 6Y + NADP+ <=> Precorrin 6X + NADPH + H+ (R05150, EC 1.3.1.54). Catalysed by precorrin-6A/cobalt-precorrin-6A reductase: ADJ74_00280.
(8) Precorrin 6Y <=> Precorrin 8X. Reaction R05149. No gene is listed for this step.
(9) Precorrin 8X <=> Hydrogenobyrinate (R05177, EC 5.4.99.61). Catalysed by precorrin-8X/cobalt-precorrin-8 methylmutase: ADJ74_00275.
(10) Hydrogenobyrinate <=> Hydrogenobyrinate a,c diamide. Hydrogenobyrinate + 2 L-Glutamine + 2 ATP + 2 H2O <=> Hydrogenobyrinate a,c diamide + 2 Orthophosphate + 2 L-Glutamate + 2 ADP (R05224, EC 6.3.5.9). Catalysed by cobyrinic acid a,c-diamide synthase: ADJ74_00270.
(11) Hydrogenobyrinate a,c diamide <=> Cob(II)yrinate a,c diamide. Hydrogenobyrinate a,c diamide + Cobalt ion + ATP + H2O <=> Cob(II)yrinate a,c diamide + Orthophosphate + ADP + H+ (R05227, EC 6.6.1.2). Catalysed by cobaltochelatase CobN: ADJ74_07595.

## Heme biosynthesis, plants and bacteria, glutamate => heme (module M00121, partly present)
(1) L-Glutamate <=> L-Glutamyl-tRNA(Glu). tRNA(Glu) + L-Glutamate + ATP <=> L-Glutamyl-tRNA(Glu) + Diphosphate + AMP (R05578, EC 6.1.1.17). Catalysed by glutamyl-tRNA synthetase: ADJ74_02160.
(2) L-Glutamyl-tRNA(Glu) <=> (S)-4-Amino-5-oxopentanoate. L-Glutamyl-tRNA(Glu) + NADPH + H+ <=> (S)-4-Amino-5-oxopentanoate + tRNA(Glu) + NADP+ (R04109, EC 1.2.1.70). Catalysed by glutamyl-tRNA reductase: ADJ74_09215.
(3) (S)-4-Amino-5-oxopentanoate <=> 5-Aminolevulinate. 5-Aminolevulinate <=> (S)-4-Amino-5-oxopentanoate (R02272, EC 5.4.3.8). Catalysed by glutamate-1-semialdehyde 2,1-aminomutase: ADJ74_06630, ADJ74_09235.
(4) 5-Aminolevulinate <=> Porphobilinogen. 2 5-Aminolevulinate <=> Porphobilinogen + 2 H2O (R00036, EC 4.2.1.24). Catalysed by porphobilinogen synthase: ADJ74_09230.
(5) Porphobilinogen <=> Hydroxymethylbilane. 4 Porphobilinogen + H2O <=> Hydroxymethylbilane + 4 Ammonia (R00084, EC 2.5.1.61). Catalysed by hydroxymethylbilane synthase: ADJ74_09220.
(6) Hydroxymethylbilane <=> Uroporphyrinogen III. Hydroxymethylbilane <=> Uroporphyrinogen III + H2O (R03165, EC 4.2.1.75). Catalysed by uroporphyrinogen III methyltransferase / synthase: ADJ74_09225.
(7) Uroporphyrinogen III <=> Coproporphyrinogen III. Uroporphyrinogen III <=> Coproporphyrinogen III + 4 CO2 (R03197, EC 4.1.1.37). Catalysed by uroporphyrinogen decarboxylase: ADJ74_05875.
(8) Coproporphyrinogen III <=> Protoporphyrinogen IX. Reaction R03220 or R06895. No gene is listed for this step.
(9) Protoporphyrinogen IX <=> Protoporphyrin. Reaction R03222 or R09489 or R12605. No gene is listed for this step.
(10) Protoporphyrin <=> Heme. Reaction R00310. No gene is listed for this step.

## C5 isoprenoid biosynthesis, non-mevalonate pathway (module M00096, partly present)
(1) D-Glyceraldehyde 3-phosphate + Pyruvate <=> 1-Deoxy-D-xylulose 5-phosphate. Pyruvate + D-Glyceraldehyde 3-phosphate <=> 1-Deoxy-D-xylulose 5-phosphate + CO2 (R05636, EC 2.2.1.7). Catalysed by 1-deoxy-D-xylulose-5-phosphate synthase: ADJ74_03290, ADJ74_03440.
(2) 1-Deoxy-D-xylulose 5-phosphate <=> 2-C-Methyl-D-erythritol 4-phosphate. Reaction R05688. No gene is listed for this step.
(3) 2-C-Methyl-D-erythritol 4-phosphate <=> 4-(Cytidine 5'-diphospho)-2-C-methyl-D-erythritol. 2-C-Methyl-D-erythritol 4-phosphate + CTP <=> 4-(Cytidine 5'-diphospho)-2-C-methyl-D-erythritol + Diphosphate (R05633, EC 2.7.7.60). Catalysed by 2-C-methyl-D-erythritol 4-phosphate cytidylyltransferase: ADJ74_08740.
(4) 4-(Cytidine 5'-diphospho)-2-C-methyl-D-erythritol <=> 2-Phospho-4-(cytidine 5'-diphospho)-2-C-methyl-D-erythritol. 4-(Cytidine 5'-diphospho)-2-C-methyl-D-erythritol + ATP <=> 2-Phospho-4-(cytidine 5'-diphospho)-2-C-methyl-D-erythritol + ADP (R05634, EC 2.7.1.148). Catalysed by 4-diphosphocytidyl-2-C-methyl-D-erythritol kinase: ADJ74_10365.
(5) 2-Phospho-4-(cytidine 5'-diphospho)-2-C-methyl-D-erythritol <=> 2-C-Methyl-D-erythritol 2,4-cyclodiphosphate. 2-Phospho-4-(cytidine 5'-diphospho)-2-C-methyl-D-erythritol <=> 2-C-Methyl-D-erythritol 2,4-cyclodiphosphate + CMP (R05637, EC 4.6.1.12). Catalysed by 2-C-methyl-D-erythritol 2,4-cyclodiphosphate synthase: ADJ74_08745.
(6) 2-C-Methyl-D-erythritol 2,4-cyclodiphosphate <=> 1-Hydroxy-2-methyl-2-butenyl 4-diphosphate. 2-C-Methyl-D-erythritol 2,4-cyclodiphosphate + 2 Reduced ferredoxin <=> 1-Hydroxy-2-methyl-2-butenyl 4-diphosphate + H2O + 2 Oxidized ferredoxin (R08689, EC 1.17.7.1). Catalysed by (E)-4-hydroxy-3-methylbut-2-enyl-diphosphate synthase: ADJ74_10140. Alternatively: 1-Hydroxy-2-methyl-2-butenyl 4-diphosphate + H2O + Oxidized flavodoxin <=> 2-C-Methyl-D-erythritol 2,4-cyclodiphosphate + Reduced flavodoxin (R10859, EC 1.17.7.3). Catalysed by (E)-4-hydroxy-3-methylbut-2-enyl-diphosphate synthase: ADJ74_10140.
(7) 1-Hydroxy-2-methyl-2-butenyl 4-diphosphate <=> Isopentenyl diphosphate. 1-Hydroxy-2-methyl-2-butenyl 4-diphosphate + 2 Reduced ferredoxin + 2 H+ <=> Isopentenyl diphosphate + 2 Oxidized ferredoxin + H2O (R05884, EC 1.17.7.4). Catalysed by 4-hydroxy-3-methylbut-2-en-1-yl diphosphate reductase: ADJ74_10450.
(8) Isopentenyl diphosphate <=> Dimethylallyl diphosphate. Reaction R01123. No gene is listed for this step.

## Shikimate pathway, phosphoenolpyruvate + erythrose-4P => chorismate (module M00022, partly present)
(1) Phosphoenolpyruvate + D-Erythrose 4-phosphate <=> 2-Dehydro-3-deoxy-D-arabino-heptonate 7-phosphate. Phosphoenolpyruvate + D-Erythrose 4-phosphate + H2O <=> 2-Dehydro-3-deoxy-D-arabino-heptonate 7-phosphate + Orthophosphate (R01826, EC 2.5.1.54). Catalysed by 3-deoxy-7-phosphoheptulonate synthase: ADJ74_00325, ADJ74_05610.
(2) 2-Dehydro-3-deoxy-D-arabino-heptonate 7-phosphate <=> 3-Dehydroquinate. 2-Dehydro-3-deoxy-D-arabino-heptonate 7-phosphate <=> 3-Dehydroquinate + Orthophosphate (R03083, EC 4.2.3.4). Catalysed by 3-dehydroquinate synthase: ADJ74_01585.
(3) 3-Dehydroquinate <=> 3-Dehydroshikimate. 3-Dehydroquinate <=> 3-Dehydroshikimate + H2O (R03084, EC 4.2.1.10). Catalysed by 3-dehydroquinate dehydratase II: ADJ74_10525.
(4) 3-Dehydroshikimate <=> Shikimate. Reaction R02413. No gene is listed for this step.
(5) Shikimate <=> Shikimate 3-phosphate. ATP + Shikimate <=> ADP + Shikimate 3-phosphate (R02412, EC 2.7.1.71). Catalysed by shikimate kinase: ADJ74_01590.
(6) Shikimate 3-phosphate <=> 5-O-(1-Carboxyvinyl)-3-phosphoshikimate. Phosphoenolpyruvate + Shikimate 3-phosphate <=> Orthophosphate + 5-O-(1-Carboxyvinyl)-3-phosphoshikimate (R03460, EC 2.5.1.19). Catalysed by 3-phosphoshikimate 1-carboxyvinyltransferase: ADJ74_09575.
(7) 5-O-(1-Carboxyvinyl)-3-phosphoshikimate <=> Chorismate. 5-O-(1-Carboxyvinyl)-3-phosphoshikimate <=> Chorismate + Orthophosphate (R01714, EC 4.2.3.5). Catalysed by chorismate synthase: ADJ74_01595.

## De novo pyrimidine biosynthesis, glutamine (+ PRPP) => UMP (module M00051, partly present)
(1) L-Glutamine <=> Carbamoyl phosphate. 2 ATP + L-Glutamine + HCO3- + H2O <=> 2 ADP + Orthophosphate + L-Glutamate + Carbamoyl phosphate (R00575, EC 6.3.5.5). Catalysed by carbamoyl-phosphate synthase large subunit: ADJ74_08890; carbamoyl-phosphate synthase small subunit: ADJ74_08885.
(2) Carbamoyl phosphate <=> N-Carbamoyl-L-aspartate. Carbamoyl phosphate + L-Aspartate <=> Orthophosphate + N-Carbamoyl-L-aspartate (R01397, EC 2.1.3.2). Catalysed by aspartate carbamoyltransferase catalytic subunit: ADJ74_08875.
(3) N-Carbamoyl-L-aspartate <=> (S)-Dihydroorotate. (S)-Dihydroorotate + H2O <=> N-Carbamoyl-L-aspartate (R01993, EC 3.5.2.3). Catalysed by dihydroorotase: ADJ74_08880.
(4) (S)-Dihydroorotate <=> Orotate. (S)-Dihydroorotate + NAD+ <=> Orotate + H+ + NADH (R01869, EC 1.3.1.14). Catalysed by dihydroorotate dehydrogenase electron transfer subunit: ADJ74_08895; dihydroorotate dehydrogenase (NAD+) catalytic subunit: ADJ74_08900.
(5) Orotate + 5-Phospho-alpha-D-ribose 1-diphosphate <=> Orotidine 5'-phosphate. Orotidine 5'-phosphate + Diphosphate <=> Orotate + 5-Phospho-alpha-D-ribose 1-diphosphate (R01870, EC 2.4.2.10). Catalysed by orotate phosphoribosyltransferase: ADJ74_10420.
(6) Orotidine 5'-phosphate <=> UMP. Orotidine 5'-phosphate <=> UMP + CO2 (R00965, EC 4.1.1.23). Catalysed by orotidine-5'-phosphate decarboxylase: ADJ74_10425.

## Pimeloyl-ACP biosynthesis, BioC-BioH pathway, malonyl-ACP => pimeloyl-ACP (module M00572, partly present)
(1) Malonyl-[acyl-carrier protein] <=> Malonyl-[acp] methyl ester. Reaction R09543. No gene is listed for this step.
(2) Malonyl-[acp] methyl ester <=> 3-Ketoglutaryl-[acp] methyl ester. Malonyl-[acp] methyl ester + Malonyl-[acyl-carrier protein] <=> 3-Ketoglutaryl-[acp] methyl ester + CO2 + Acyl-carrier protein (R10115, EC 2.3.1.179). Catalysed by 3-oxoacyl-[acyl-carrier-protein] synthase II: ADJ74_00480.
(3) 3-Ketoglutaryl-[acp] methyl ester <=> 3-Hydroxyglutaryl-[acp] methyl ester. 3-Ketoglutaryl-[acp] methyl ester + NADPH + H+ <=> 3-Hydroxyglutaryl-[acp] methyl ester + NADP+ (R10116, EC 1.1.1.100). Catalysed by 3-oxoacyl-[acyl-carrier protein] reductase: ADJ74_00495.
(4) 3-Hydroxyglutaryl-[acp] methyl ester <=> Enoylglutaryl-[acp] methyl ester. 3-Hydroxyglutaryl-[acp] methyl ester <=> Enoylglutaryl-[acp] methyl ester + H2O (R10117, EC 4.2.1.59). Catalysed by 3-hydroxyacyl-[acyl-carrier-protein] dehydratase: ADJ74_06215.
(5) Enoylglutaryl-[acp] methyl ester <=> Glutaryl-[acp] methyl ester. Reaction R10118. No gene is listed for this step.
(6) Glutaryl-[acp] methyl ester <=> 3-Ketopimeloyl-[acp] methyl ester. Glutaryl-[acp] methyl ester + Malonyl-[acyl-carrier protein] <=> 3-Ketopimeloyl-[acp] methyl ester + CO2 + Acyl-carrier protein (R10119, EC 2.3.1.179). Catalysed by 3-oxoacyl-[acyl-carrier-protein] synthase II: ADJ74_00480.
(7) 3-Ketopimeloyl-[acp] methyl ester <=> 3-Hydroxypimeloyl-[acp] methyl ester. 3-Ketopimeloyl-[acp] methyl ester + NADPH + H+ <=> 3-Hydroxypimeloyl-[acp] methyl ester + NADP+ (R10120, EC 1.1.1.100). Catalysed by 3-oxoacyl-[acyl-carrier protein] reductase: ADJ74_00495.
(8) 3-Hydroxypimeloyl-[acp] methyl ester <=> Enoylpimeloyl-[acp] methyl ester. 3-Hydroxypimeloyl-[acp] methyl ester <=> Enoylpimeloyl-[acp] methyl ester + H2O (R10121, EC 4.2.1.59). Catalysed by 3-hydroxyacyl-[acyl-carrier-protein] dehydratase: ADJ74_06215.
(9) Enoylpimeloyl-[acp] methyl ester <=> Pimeloyl-[acyl-carrier protein] methyl ester. Reaction R10122. No gene is listed for this step.
(10) Pimeloyl-[acyl-carrier protein] methyl ester <=> Pimeloyl-[acyl-carrier protein]. Reaction R09725. No gene is listed for this step.

## Formaldehyde assimilation, serine pathway (module M00346, partly present)
(1) Glycine <=> L-Serine. Reaction R00945 (ADJ74_03725, ADJ74_07415), as in step 1 of module M00140.
(2) L-Serine <=> Hydroxypyruvate. Reaction R00588. No gene is listed for this step.
(3) Hydroxypyruvate <=> D-Glycerate. D-Glycerate + NAD+ <=> Hydroxypyruvate + NADH + H+ (R01388, EC 1.1.1.29). Catalysed by glycerate dehydrogenase: ADJ74_03680.
(4) D-Glycerate <=> 2-Phospho-D-glycerate. D-Glycerate + ATP <=> 2-Phospho-D-glycerate + ADP (R08572, EC 2.7.1.165). Catalysed by glycerate 2-kinase: ADJ74_03675.
(5) 2-Phospho-D-glycerate <=> Phosphoenolpyruvate. Reaction R00658 (eno), as in step 9 of module M00001.
(6) Phosphoenolpyruvate <=> Oxaloacetate. Reaction R00345. No gene is listed for this step.
(7) Oxaloacetate <=> (S)-Malate. Reaction R00342 (ADJ74_09195), as in step 7 of module M00011.
(8) (S)-Malate <=> L-Malyl-CoA. Reaction R01256. No gene is listed for this step.
(9) L-Malyl-CoA <=> Glyoxylate. Reaction R00473. No gene is listed for this step.
(10) Glyoxylate <=> Glycine. Reaction R00588. No gene is listed for this step.

## Pyrimidine deoxyribonucleotide biosynthesis, UDP => dTTP (module M00938, partly present)
(1) UDP <=> dUDP. Reaction R02018. No gene is listed for this step.
(2) dUDP <=> dUTP. ATP + dUDP <=> ADP + dUTP (R02331, EC 2.7.4.6). Catalysed by nucleoside-diphosphate kinase: ADJ74_06360.
(3) dUTP <=> dUMP. dUTP + H2O <=> dUMP + Diphosphate (R02100, EC 3.6.1.23). Catalysed by dUTP diphosphatase: ADJ74_07205.
(4) dUMP <=> dTMP. 5,10-Methylenetetrahydrofolate + dUMP + NADPH + H+ <=> Tetrahydrofolate + dTMP + NADP+ (R06613, EC 2.1.1.148). Catalysed by thymidylate synthase (FAD): ADJ74_10300.
(5) dTMP <=> dTDP. ATP + dTMP <=> ADP + dTDP (R02094, EC 2.7.4.9). Catalysed by dTMP kinase: ADJ74_01470.
(6) dTDP <=> dTTP. ATP + dTDP <=> ADP + dTTP (R02093, EC 2.7.4.6). Catalysed by nucleoside-diphosphate kinase: ADJ74_06360.

## Deoxyribonucleotide biosynthesis, ADP/GDP/CDP/UDP => dATP/dGTP/dCTP/dUTP (module M00053, partly present)
(1) ADP <=> dADP. Reaction R02017. No gene is listed for this step.
(2) dADP <=> dATP. ATP + dADP <=> ADP + dATP (R01137, EC 2.7.4.6). Catalysed by nucleoside-diphosphate kinase: ADJ74_06360.
(3) New starting compound: GDP <=> dGDP. Reaction R02019. No gene is listed for this step.
(4) dGDP <=> dGTP. ATP + dGDP <=> ADP + dGTP (R01857, EC 2.7.4.6). Catalysed by nucleoside-diphosphate kinase: ADJ74_06360.
(5) New starting compound: CDP <=> dCDP. Reaction R02024. No gene is listed for this step.
(6) dCDP <=> dCTP. ATP + dCDP <=> ADP + dCTP (R02326, EC 2.7.4.6). Catalysed by nucleoside-diphosphate kinase: ADJ74_06360.
(7) New starting compound: UDP <=> dUDP. Reaction R02018. No gene is listed for this step.
(8) dUDP <=> dUTP. Reaction R02331 (ADJ74_06360), as in step 2 of module M00938.

## Molybdenum cofactor biosynthesis, GTP => molybdenum cofactor (module M00880, partly present)
(1) GTP <=> (8S)-3',8-Cyclo-7,8-dihydroguanosine 5'-triphosphate. GTP + S-Adenosyl-L-methionine + Reduced acceptor <=> (8S)-3',8-Cyclo-7,8-dihydroguanosine 5'-triphosphate + 5'-Deoxyadenosine + L-Methionine + Acceptor (R09394, EC 4.1.99.22). Catalysed by GTP 3',8-cyclase: ADJ74_05770.
(2) (8S)-3',8-Cyclo-7,8-dihydroguanosine 5'-triphosphate <=> Precursor Z. (8S)-3',8-Cyclo-7,8-dihydroguanosine 5'-triphosphate + H2O <=> Precursor Z + Diphosphate (R11372, EC 4.6.1.17). Catalysed by cyclic pyranopterin monophosphate synthase: ADJ74_05755.
(3) Precursor Z <=> Molybdopterin. Reaction R09395. No gene is listed for this step.
(4) Molybdopterin <=> Adenylated molybdopterin. ATP + Molybdopterin <=> Diphosphate + Adenylated molybdopterin (R09726, EC 2.7.7.75). Catalysed by molybdopterin adenylyltransferase: ADJ74_05775.
(5) Adenylated molybdopterin <=> Molybdoenzyme molybdenum cofactor. Adenylated molybdopterin + Molybdate <=> Molybdoenzyme molybdenum cofactor + AMP + H2O (R09735, EC 2.10.1.1). Catalysed by molybdopterin molybdotransferase: ADJ74_05765.

## Adenine ribonucleotide degradation, AMP => Urate (module M00958, partly present)
(1) AMP <=> IMP. Reaction R00181. No gene is listed for this step.
(2) IMP <=> Inosine. IMP + H2O <=> Inosine + Orthophosphate (R01126, EC 3.1.3.5). Catalysed by 5'/3'-nucleotidase: ADJ74_09205.
(3) From the substrate of step 1: AMP <=> Adenosine. AMP + H2O <=> Adenosine + Orthophosphate (R00183, EC 3.1.3.5). Catalysed by 5'/3'-nucleotidase: ADJ74_09205.
(4) Adenosine <=> Inosine. Adenosine + H2O <=> Inosine + Ammonia (R01560, EC 3.5.4.4). Catalysed by purine-nucleoside/S-methyl-5'-thioadenosine phosphorylase / adenosine deaminase: ADJ74_07235.
(5) Inosine <=> Hypoxanthine. Inosine + Orthophosphate <=> Hypoxanthine + alpha-D-Ribose 1-phosphate (R01863, EC 2.4.2.1). Catalysed by purine-nucleoside phosphorylase: ADJ74_01215, ADJ74_06715; purine-nucleoside/S-methyl-5'-thioadenosine phosphorylase / adenosine deaminase: ADJ74_07235.
(6) Hypoxanthine <=> Xanthine. Reaction R01768 or R01769. No gene is listed for this step.
(7) Xanthine <=> Urate. Reaction R02103 or R02107. No gene is listed for this step.

## CDP-Abe biosynthesis, Glc-1P => CDP-Abe (module M01030, partly present)
(1) D-Glucose 1-phosphate <=> CDP-glucose. CTP + D-Glucose 1-phosphate <=> Diphosphate + CDP-glucose (R00956, EC 2.7.7.33). Catalysed by glucose-1-phosphate cytidylyltransferase: ADJ74_07935.
(2) CDP-glucose <=> CDP-4-dehydro-6-deoxy-D-glucose. CDP-glucose <=> CDP-4-dehydro-6-deoxy-D-glucose + H2O (R02426, EC 4.2.1.45). Catalysed by CDP-glucose 4,6-dehydratase: ADJ74_03135.
(3) CDP-4-dehydro-6-deoxy-D-glucose <=> CDP-4-dehydro-3,6-dideoxy-D-glucose. CDP-4-dehydro-3,6-dideoxy-D-glucose + NAD+ + H2O <=> CDP-4-dehydro-6-deoxy-D-glucose + NADH + H+ (R03391, EC 1.17.1.1). Catalysed by CDP-4-dehydro-6-deoxyglucose reductase, E1: ADJ74_03130. Alternatively: CDP-4-dehydro-3,6-dideoxy-D-glucose + NADP+ + H2O <=> CDP-4-dehydro-6-deoxy-D-glucose + NADPH + H+ (R03392, EC 1.17.1.1). Catalysed by CDP-4-dehydro-6-deoxyglucose reductase, E1: ADJ74_03130.
(4) CDP-4-dehydro-3,6-dideoxy-D-glucose <=> CDP-abequose. Reaction R08711. No gene is listed for this step.

## Phenylalanine biosynthesis, chorismate => phenylpyruvate => phenylalanine (module M00024, partly present)
(1) Chorismate <=> Prephenate (R01715, EC 5.4.99.5). Catalysed by chorismate mutase: ADJ74_06890.
(2) Prephenate <=> Phenylpyruvate. Prephenate <=> Phenylpyruvate + H2O + CO2 (R01373, EC 4.2.1.51). Catalysed by prephenate dehydratase: ADJ74_05605.
(3) Phenylpyruvate <=> L-Phenylalanine. L-Phenylalanine + 2-Oxoglutarate <=> Phenylpyruvate + L-Glutamate (R00694, EC 2.6.1.1, 2.6.1.9). Catalysed by histidinol-phosphate aminotransferase: ADJ74_09860; aspartate aminotransferase: ADJ74_07965.

## Tyrosine biosynthesis, chorismate => HPP => tyrosine (module M00025, partly present)
(1) Chorismate <=> Prephenate. Reaction R01715 (ADJ74_06890), as in step 1 of module M00024.
(2) Prephenate <=> 3-(4-Hydroxyphenyl)pyruvate. Prephenate + NAD+ <=> 3-(4-Hydroxyphenyl)pyruvate + CO2 + NADH + H+ (R01728, EC 1.3.1.12). Catalysed by prephenate dehydrogenase: ADJ74_00320.
(3) 3-(4-Hydroxyphenyl)pyruvate <=> L-Tyrosine. L-Tyrosine + 2-Oxoglutarate <=> 3-(4-Hydroxyphenyl)pyruvate + L-Glutamate (R00734, EC 2.6.1.1, 2.6.1.9). Catalysed by histidinol-phosphate aminotransferase: ADJ74_09860; aspartate aminotransferase: ADJ74_07965.

## C10-C20 isoprenoid biosynthesis, bacteria (module M00364, partly present)
(1) Dimethylallyl diphosphate + Isopentenyl diphosphate <=> Geranyl diphosphate. Dimethylallyl diphosphate + Isopentenyl diphosphate <=> Diphosphate + Geranyl diphosphate (R01658, EC 2.5.1.1). Catalysed by geranylgeranyl diphosphate synthase, type II: ADJ74_10480.
(2) Geranyl diphosphate + Isopentenyl diphosphate <=> trans,trans-Farnesyl diphosphate. Geranyl diphosphate + Isopentenyl diphosphate <=> Diphosphate + trans,trans-Farnesyl diphosphate (R02003, EC 2.5.1.10). Catalysed by geranylgeranyl diphosphate synthase, type II: ADJ74_10480.
(3) trans,trans-Farnesyl diphosphate + Isopentenyl diphosphate <=> Geranylgeranyl diphosphate. trans,trans-Farnesyl diphosphate + Isopentenyl diphosphate <=> Diphosphate + Geranylgeranyl diphosphate (R02061, EC 2.5.1.29). Catalysed by geranylgeranyl diphosphate synthase, type II: ADJ74_10480.

## Methionine degradation (module M00035, partly present)
(1) L-Methionine <=> S-Adenosyl-L-methionine. Orthophosphate + Diphosphate + S-Adenosyl-L-methionine <=> ATP + L-Methionine + H2O (R00177, EC 2.5.1.6). Catalysed by S-adenosylmethionine synthetase: ADJ74_06425.
(2) S-Adenosyl-L-methionine <=> S-Adenosyl-L-homocysteine. S-Adenosyl-L-methionine + DNA cytosine <=> S-Adenosyl-L-homocysteine + 5-Methylcytosine in DNA (R04858, EC 2.1.1.37). Catalysed by DNA (cytosine-5)-methyltransferase 1: ADJ74_04015.
(3) S-Adenosyl-L-homocysteine <=> L-Homocysteine. S-Adenosyl-L-homocysteine + H2O <=> Adenosine + L-Homocysteine (R00192, EC 3.13.2.1). Catalysed by adenosylhomocysteinase: ADJ74_09915.
(4) L-Serine + L-Homocysteine <=> L-Cystathionine. Reaction R01290. No gene is listed for this step.

## Biotin biosynthesis, pimeloyl-ACP/CoA => biotin (module M00123, partly present)
(1) Pimeloyl-[acyl-carrier protein] <=> 8-Amino-7-oxononanoate. Reaction R10124. No gene is listed for this step.
(2) New starting compound: Pimeloyl-CoA <=> 8-Amino-7-oxononanoate. Reaction R03210. No gene is listed for this step.
(3) 8-Amino-7-oxononanoate <=> 7,8-Diaminononanoate. S-Adenosyl-L-methionine + 8-Amino-7-oxononanoate <=> S-Adenosyl-4-methylthio-2-oxobutanoate + 7,8-Diaminononanoate (R03231, EC 2.6.1.62). Catalysed by adenosylmethionine---8-amino-7-oxononanoate aminotransferase: ADJ74_03170, ADJ74_03175.
(4) 7,8-Diaminononanoate <=> Dethiobiotin. ATP + 7,8-Diaminononanoate + CO2 <=> ADP + Orthophosphate + Dethiobiotin (R03182, EC 6.3.3.3). Catalysed by dethiobiotin synthetase: ADJ74_03180.
(5) Dethiobiotin <=> Biotin. Dethiobiotin + Sulfur donor + 2 S-Adenosyl-L-methionine + 2 e- + 2 H+ <=> Biotin + 2 L-Methionine + 2 5'-Deoxyadenosine (R01078, EC 2.8.1.6). Catalysed by biotin synthase: ADJ74_07005.

## Isoleucine biosynthesis, pyruvate => 2-oxobutanoate (module M00535, partly present)
(1) Pyruvate <=> (R)-2-Methylmalate. Reaction R07399. No gene is listed for this step.
(2) (R)-2-Methylmalate <=> 2-Methylmaleate. (R)-2-Methylmalate <=> 2-Methylmaleate + H2O (R03896, EC 4.2.1.35). Catalysed by 3-isopropylmalate/(R)-2-methylmalate dehydratase large subunit: ADJ74_06175; 3-isopropylmalate/(R)-2-methylmalate dehydratase small subunit: leuD.
(3) 2-Methylmaleate <=> D-erythro-3-Methylmalate. 2-Methylmaleate + H2O <=> D-erythro-3-Methylmalate (R03898, EC 4.2.1.35). Catalysed by 3-isopropylmalate/(R)-2-methylmalate dehydratase large subunit: ADJ74_06175; 3-isopropylmalate/(R)-2-methylmalate dehydratase small subunit: leuD.
(4) D-erythro-3-Methylmalate <=> 2-Oxobutanoate. 2-Oxobutanoate + CO2 + NADH + H+ <=> D-erythro-3-Methylmalate + NAD+ (R00994, EC 1.1.1.85). Catalysed by 3-isopropylmalate dehydrogenase: ADJ74_06185.

## Fatty acid biosynthesis, initiation (module M00082, partly present)
(1) Acetyl-CoA <=> Malonyl-CoA. Reaction R00742. No gene is listed for this step.
(2) Malonyl-CoA <=> Malonyl-[acyl-carrier protein]. Malonyl-CoA + Acyl-carrier protein <=> CoA + Malonyl-[acyl-carrier protein] (R01626, EC 2.3.1.39). Catalysed by [acyl-carrier-protein] S-malonyltransferase: ADJ74_00500.
(3) From the substrate of step 1: Acetyl-CoA <=> Acetyl-[acyl-carrier protein]. Reaction R01624. No gene is listed for this step.
(4) Acetyl-[acyl-carrier protein] + Malonyl-[acyl-carrier protein] <=> Acetoacetyl-[acp]. Reaction R04355 (ADJ74_00480), as in step 1 of module M00083.
  Alternative to steps 3-4: Acetyl-CoA + Malonyl-[acyl-carrier protein] <=> Acetoacetyl-[acp]. Acetyl-CoA + Malonyl-[acyl-carrier protein] <=> Acetoacetyl-[acp] + CoA + CO2 (R10707, EC 2.3.1.180). Catalysed by 3-oxoacyl-[acyl-carrier-protein] synthase III: ADJ74_00510.

## Menaquinone biosynthesis, modified futalosine pathway (module M00931, partly present)
(1) Chorismate <=> 3-[(1-Carboxyvinyl)oxy]benzoate. Chorismate <=> 3-[(1-Carboxyvinyl)oxy]benzoate + H2O (R10666, EC 4.2.1.151). Catalysed by chorismate dehydratase: ADJ74_03770.
(2) 3-[(1-Carboxyvinyl)oxy]benzoate <=> 6-Amino-6-deoxyfutalosine. S-Adenosyl-L-methionine + 3-[(1-Carboxyvinyl)oxy]benzoate + H2O <=> 6-Amino-6-deoxyfutalosine + L-Methionine + HCO3- (R10667, EC 2.5.1.120). Catalysed by aminodeoxyfutalosine synthase: ADJ74_05060, ADJ74_05100.
(3) 6-Amino-6-deoxyfutalosine <=> Dehypoxanthine futalosine. Reaction R10668. No gene is listed for this step.
(4) Dehypoxanthine futalosine <=> Cyclic dehypoxanthine futalosine. Dehypoxanthine futalosine + S-Adenosyl-L-methionine <=> Cyclic dehypoxanthine futalosine + 5'-Deoxyadenosine + L-Methionine (R08588, EC 1.21.98.1). Catalysed by cyclic dehypoxanthinyl futalosine synthase: ADJ74_05105.
(5) Cyclic dehypoxanthine futalosine <=> 1,4-Dihydroxy-6-naphthoate. Reaction R08589. No gene is listed for this step.

## Serine biosynthesis, glycerate-3P => serine (module M00020, partly present)
(1) 3-Phospho-D-glycerate <=> 3-Phosphonooxypyruvate. 3-Phospho-D-glycerate + NAD+ <=> 3-Phosphonooxypyruvate + NADH + H+ (R01513, EC 1.1.1.95). Catalysed by D-3-phosphoglycerate dehydrogenase / 2-oxoglutarate reductase: ADJ74_06705.
(2) 3-Phosphonooxypyruvate <=> O-Phospho-L-serine. O-Phospho-L-serine + 2-Oxoglutarate <=> 3-Phosphonooxypyruvate + L-Glutamate (R04173, EC 2.6.1.52). Catalysed by phosphoserine aminotransferase: ADJ74_05230.
(3) O-Phospho-L-serine <=> L-Serine. Reaction R00582. No gene is listed for this step.

## Propanoyl-CoA metabolism, propanoyl-CoA => succinyl-CoA (module M00741, partly present)
(1) Propanoyl-CoA <=> (S)-Methylmalonyl-CoA. Reaction R01859. No gene is listed for this step.
(2) (S)-Methylmalonyl-CoA <=> (R)-Methylmalonyl-CoA. (R)-Methylmalonyl-CoA <=> (S)-Methylmalonyl-CoA (R02765, EC 5.1.99.1). Catalysed by methylmalonyl-CoA/ethylmalonyl-CoA epimerase: ADJ74_02490.
(3) (R)-Methylmalonyl-CoA <=> Succinyl-CoA (R00833, EC 5.4.99.2). Catalysed by methylmalonyl-CoA mutase: ADJ74_02805, ADJ74_02810; methylmalonyl-CoA mutase, N-terminal domain: ADJ74_02505; methylmalonyl-CoA mutase, C-terminal domain: ADJ74_02500.

## Guanine ribonucleotide degradation, GMP => Urate (module M00959, partly present)
(1) GMP <=> Guanosine. GMP + H2O <=> Guanosine + Orthophosphate (R01227, EC 3.1.3.5). Catalysed by 5'/3'-nucleotidase: ADJ74_09205.
(2) Guanosine <=> Guanine. Guanosine + Orthophosphate <=> Guanine + alpha-D-Ribose 1-phosphate (R02147, EC 2.4.2.1). Catalysed by purine-nucleoside phosphorylase: ADJ74_01215, ADJ74_06715; purine-nucleoside/S-methyl-5'-thioadenosine phosphorylase / adenosine deaminase: ADJ74_07235.
(3) Guanine <=> Xanthine. Reaction R01676. No gene is listed for this step.
(4) Xanthine <=> Urate. Reaction R02103 or R02107. No gene is listed for this step.

## GDP-DDmanHep biosynthesis, sedoheptulose-7P => GDP-DDmanHep (module M01028, partly present)
(1) Sedoheptulose 7-phosphate <=> D-glycero-alpha-D-manno-Heptose 7-phosphate (R09769, EC 5.3.1.28). Catalysed by D-sedoheptulose 7-phosphate isomerase: ADJ74_04475.
(2) D-glycero-alpha-D-manno-Heptose 7-phosphate <=> D-glycero-alpha-D-manno-Heptose 1,7-bisphosphate. Reaction R09770. No gene is listed for this step.
(3) D-glycero-alpha-D-manno-Heptose 1,7-bisphosphate <=> D-glycero-alpha-D-manno-Heptose 1-phosphate. D-glycero-alpha-D-manno-Heptose 1,7-bisphosphate + H2O <=> D-glycero-alpha-D-manno-Heptose 1-phosphate + Orthophosphate (R09771, EC 3.1.3.83). Catalysed by D-glycero-D-manno-heptose 1,7-bisphosphate phosphatase: ADJ74_05200.
(4) D-glycero-alpha-D-manno-Heptose 1-phosphate <=> GDP-D-glycero-alpha-D-manno-heptose. Reaction R09772. No gene is listed for this step.

## UDP-GalNAcA biosynthesis, UDP-GlcNAc => UDP-GalNAcA (module M01036, partly present)
(1) UDP-N-acetyl-alpha-D-glucosamine <=> UDP-N-acetyl-2-amino-2-deoxy-D-glucuronate. Reaction R00421. No gene is listed for this step.
(2) UDP-N-acetyl-2-amino-2-deoxy-D-glucuronate <=> UDP-N-acetyl-D-galactosaminuronic acid (R08706, EC 5.1.3.45). Catalysed by UDP-N-acetylglucosamine/UDP-N-acetyl-alpha-D-glucosaminouronate 4-epimerase: ADJ74_01315.
(3) From the substrate of step 1: UDP-N-acetyl-alpha-D-glucosamine <=> UDP-N-acetyl-D-galactosamine (R00418, EC 5.1.3.7). Catalysed by UDP-N-acetylglucosamine/UDP-N-acetyl-alpha-D-glucosaminouronate 4-epimerase: ADJ74_01315.
(4) UDP-N-acetyl-D-galactosamine <=> UDP-N-acetyl-D-galactosaminuronic acid. Reaction R06894. No gene is listed for this step.

## Further reactions
  Acetyl-CoA <=> Pyruvate. 2 Reduced ferredoxin + Acetyl-CoA + CO2 + 2 H+ <=> 2 Oxidized ferredoxin + Pyruvate + CoA (R01196, EC 1.2.7.1, 1.2.7.11). Catalysed by 2-oxoglutarate/2-oxoacid ferredoxin oxidoreductase subunit alpha: ADJ74_05130; 2-oxoglutarate/2-oxoacid ferredoxin oxidoreductase subunit beta: ADJ74_05125; pyruvate-ferredoxin/flavodoxin oxidoreductase: ADJ74_00370.
  Acetyl-CoA <=> Pyruvate. Pyruvate + CoA + Oxidized flavodoxin <=> Acetyl-CoA + CO2 + Reduced flavodoxin (R10866, EC 1.2.8.1). Catalysed by pyruvate-ferredoxin/flavodoxin oxidoreductase: ADJ74_00370.
  (2S)-Ethylmalonyl-CoA <=> (2R)-Ethylmalonyl-CoA (R09979, EC 5.1.99.1). Catalysed by methylmalonyl-CoA/ethylmalonyl-CoA epimerase: ADJ74_02490.
  2-Oxoglutarate <=> L-Glutamate. L-Glutamate + NADP+ + H2O <=> 2-Oxoglutarate + Ammonia + NADPH + H+ (R00248, EC 1.4.1.13, 1.4.1.4). Catalysed by glutamate dehydrogenase (NADP+): ADJ74_09625; glutamate synthase (NADPH) small chain: ADJ74_08580.
  5'-Methylthioadenosine <=> S-Methyl-5-thio-D-ribose 1-phosphate. 5'-Methylthioadenosine + Orthophosphate <=> Adenine + S-Methyl-5-thio-D-ribose 1-phosphate (R01402, EC 2.4.2.28). Catalysed by purine-nucleoside/S-methyl-5'-thioadenosine phosphorylase / adenosine deaminase: ADJ74_07235.
  S-Methyl-5-thio-D-ribose 1-phosphate <=> S-Methyl-5-thio-D-ribulose 1-phosphate (R04420, EC 5.3.1.23). Catalysed by methylthioribose-1-phosphate isomerase: mtnA (ADJ74_01300).
  trans-Anhydromevalonate 5-phosphate <=> Isopentenyl phosphate. trans-Anhydromevalonate 5-phosphate <=> Isopentenyl phosphate + CO2 (R12895, EC 4.1.1.126). Catalysed by flavin prenyltransferase: ADJ74_05945.
  CTP + D-Ribitol 5-phosphate <=> CDP-ribitol. CTP + D-Ribitol 5-phosphate <=> Diphosphate + CDP-ribitol (R02921, EC 2.7.7.40). Catalysed by D-ribitol-5-phosphate cytidylyltransferase: ADJ74_01405.
  L-Lysine <=> D-Lysine (R00460, EC 5.1.1.10). Catalysed by amino-acid racemase: ADJ74_09050.
  2-Phosphoglycolate <=> Glycolate. 2-Phosphoglycolate + H2O <=> Glycolate + Orthophosphate (R01334, EC 3.1.3.18). Catalysed by phosphoglycolate phosphatase: ADJ74_09315.
